Mycoplasmoidaceae_MAG_03__testmultiplegenomes_RAST_fbamodel_SEED_model (TheMEMOLab/SalmonMicrobialGenomeAtlas_SMGA): Terpenoid backbone biosynthesis
Organism: an organism or community that the file does not name
10 reactions and 4 genes.
The model file names no subsystems; reactions are grouped by the subsystem or pathway that their identifiers have in BiGG, VMH, KEGG or MetaCyc, so a group may be only a fragment of its pathway.

1. 1-Deoxy-D-xylulose-5-phosphate isomeroreductase (rxn03958_c0), EC 1.1.1.267
   NADP + 2-C-methyl-D-erythritol4-phosphate <-> NADPH + H+ + 1-deoxy-D-xylulose5-phosphate  (cytosol_0)
   Genes: Mycoplasmoidaceae_MAG_03__testmultiplegenomes.RAST.CDS.610 or Mycoplasmoidaceae_MAG_03__testmultiplegenomes.RAST.CDS.611

2. 1-hydroxy-2-methyl-2-(E)-butenyl 4-diphosphate reductase (dmpp) (rxn08352_c0), EC 1.17.1.2
   NADH + H+ + 1-Hydroxy-2-methyl-2-butenyl 4-diphosphate -> H2O + NAD + DMAPP  (cytosol_0)
   Genes: Mycoplasmoidaceae_MAG_03__testmultiplegenomes.RAST.CDS.705

3. Dimethylallyl-diphosphate:isopentenyl-diphosphate (rxn01213_c0), EC 2.5.1.1
   Isopentenyldiphosphate + DMAPP -> PPi + H+ + Geranyldiphosphate  (cytosol_0)
   Genes: unknown gene

4. Geranyl-diphosphate:isopentenyl-diphosphate geranyltrans-transferase (rxn01466_c0), EC 2.5.1.10
   Isopentenyldiphosphate + Geranyldiphosphate -> PPi + Farnesyldiphosphate + H+  (cytosol_0)
   Genes: unknown gene

5. Undecaprenyl diphosphate synthase (rxn09345_c0), EC 2.5.1.31
   8 Isopentenyldiphosphate + Farnesyldiphosphate -> 8 H+ + 8 PPi + Bactoprenyl diphosphate  (cytosol_0)
   Genes: unknown gene

6. (2E,6E)-farnesyl-diphosphate:isopentenyl-diphosphate farnesyltranstransferase (adding 4 isopentenyl units) (rxn16108_c0), EC 2.5.1.30
   Farnesyldiphosphate + 4 Isopentenyldiphosphate -> 4 PPi + 4 H+ + all-trans-Heptaprenyl diphosphate  (cytosol_0)
   Genes: unknown gene

7. CTP: 2-C-Methyl-D-erythritol 4-phosphate cytidylyltransferase (rxn03907_c0), EC 2.7.7.60
   CTP + 2-C-methyl-D-erythritol4-phosphate -> PPi + 4--cytidine5-diphospho-2-C-methyl-D-erythritol  (cytosol_0)
   Genes: Mycoplasmoidaceae_MAG_03__testmultiplegenomes.RAST.CDS.600

8. ATP 4 Cytidine 5 diphospho 2 C methyl D erythritol 2 phosphotransferase (rxn03908_c0), EC 2.7.1.148
   4--cytidine5-diphospho-2-C-methyl-D-erythritol + ATP -> ADP + H+ + 2-phospho-4--cytidine5-diphospho-2-C-methyl-D-erythritol  (cytosol_0)
   Genes: unknown gene

9. 2 Phospho 4 cytidine 5 diphospho 2 C methyl D erythritol CMP lyase cyclizing (rxn03910_c0), EC 4.6.1.12
   2-phospho-4--cytidine5-diphospho-2-C-methyl-D-erythritol -> CMP + 2-C-methyl-D-erythritol2-4-cyclodiphosphate  (cytosol_0)
   Genes: unknown gene

10. isopentenyl-diphosphate:NAD(P)+ oxidoreductase (rxn04113_c0), EC 1.17.1.2
   NADPH + H+ + 1-Hydroxy-2-methyl-2-butenyl 4-diphosphate -> H2O + NADP + Isopentenyldiphosphate  (cytosol_0)
   Genes: Mycoplasmoidaceae_MAG_03__testmultiplegenomes.RAST.CDS.705